Oxidative Phosphorylation in Acidithiobacillus ferrooxidans
Subsystem of Acidithiobacillus ferrooxidans (Wenelen) (mathomics/ecosystem), a genome-scale metabolic model of Acidithiobacillus ferrooxidans. It holds 6 reactions and 12 genes.
The model file names no subsystems; reactions are grouped by the subsystem or pathway that their identifiers have in BiGG, VMH, KEGG or MetaCyc, so a group may be only a fragment of its pathway.

reaction | equation | compartment | EC | gene rule | PMID
PPK2: wen_polyphosphate kinase | wen_Orthophosphate + wen_ATP → wen_ADP + wen_Polyphosphate | cytosol | - | brl001f_418 | -
CYTBD: wen_cytochrome oxidase bd (ubiquinol-8: 2.6 protons) (periplasm) | 1.8 wen_h [cytosol] + wen_CoQH2 [cytosol] + 0.5 wen_O2 [cytosol] → 1.8 wen_h [periplasm] + wen_H2O [cytosol] + wen_CoQ [cytosol] | several | - | brl001f_2656 and brl001f_2657 | -
NADTRHD: wen_NAD transhydrogenase | wen_h [periplasm] + wen_NADH [cytosol] + wen_NADP [cytosol] → wen_h [cytosol] + wen_NAD [cytosol] + wen_NADPH [cytosol] | several | 1.6.1.1, 1.6.1.2, 1.6.1.3 | - | -
CYTBO3: wen_cytochrome oxidase bo3 (ubiquinol-8: 2.6 protons) (periplasm) | 1.8 wen_h [cytosol] + wen_CoQH2 [cytosol] + 0.5 wen_O2 [cytosol] → 1.8 wen_h [periplasm] + wen_H2O [cytosol] + wen_CoQ [cytosol] | several | - | brl001f_2923 and brl001f_2922 and brl001f_2921 and brl001f_2920 | -
HYD1pp: wen_hydrogenase I | 2 wen_h [cytosol] + wen_CoQ [cytosol] + wen_H2 [periplasm] → 2 wen_h [periplasm] + wen_CoQH2 [cytosol] | several | - | brl001f_2164 and brl001f_2165 and brl001f_2166 and brl001f_2167 | -
TRDR: wen_thioredoxin reductase (NADPH) | wen_NADPH + wen Thioredoxin 1 disulfide → 3 wen_h + wen_NADP + wen Thioredoxin 1 | cytosol | 1.6.4.5, 1.8.1.9 | brl001f_3137 | -

Genes: brl001f_2656, brl001f_2657, brl001f_2923, brl001f_2922, brl001f_2921, brl001f_2920, brl001f_2164, brl001f_2165, brl001f_2166, brl001f_2167, brl001f_418, brl001f_3137